Pathway: Biosynthesis of secondary metabolites - Jatrophihabitans cynanchi (part 3 of 3)
KEGG pathway jcy01110
Organism: Jatrophihabitans cynanchi (Prokaryotes > Bacteria > Actinomycetota > Jatrophihabitans)
Projected from a reference pathway through KEGG orthologs, so not all of it need apply to this organism.
Only part of this genome's gene assignments is listed here.

## Further reactions
L-Glutamate 5-semialdehyde <=> L-Glutamyl 5-phosphate. L-Glutamate 5-semialdehyde + Orthophosphate + NADP+ <=> L-Glutamyl 5-phosphate + NADPH + H+ (R03313, EC 1.2.1.41). Catalysed by glutamate-5-semialdehyde dehydrogenase: M6B22_04790.
N-Acetyl-L-glutamate 5-semialdehyde <=> N-Acetyl-L-glutamate 5-phosphate. N-Acetyl-L-glutamate 5-semialdehyde + Orthophosphate + NADP+ <=> N-Acetyl-L-glutamate 5-phosphate + NADPH + H+ (R03443, EC 1.2.1.38). Catalysed by N-acetyl-gamma-glutamyl-phosphate reductase: argC (M6B22_20955).
sn-Glycerol 3-phosphate <=> Glycerone phosphate. sn-Glycerol 3-phosphate + NAD+ <=> Glycerone phosphate + NADH + H+ (R00842, EC 1.1.1.94). Catalysed by glycerol-3-phosphate dehydrogenase (NAD(P)+): M6B22_03495.
sn-Glycerol 3-phosphate <=> Glycerone phosphate. sn-Glycerol 3-phosphate + NADP+ <=> Glycerone phosphate + NADPH + H+ (R00844, EC 1.1.1.94). Catalysed by glycerol-3-phosphate dehydrogenase (NAD(P)+): M6B22_03495.
sn-Glycerol 3-phosphate <=> Glycerone phosphate. sn-Glycerol 3-phosphate + FAD <=> Glycerone phosphate + FADH2 (R00848, EC 1.1.5.3). Catalysed by glycerol-3-phosphate dehydrogenase: M6B22_08170, M6B22_11635.
D-Ribulose 5-phosphate <=> D-Xylulose 5-phosphate (R01529, EC 5.1.3.1). Catalysed by ribulose-phosphate 3-epimerase: rpe (M6B22_20830).
2-Polyprenyl-6-methoxy-1,4-benzoquinone <=> 2-Polyprenyl-3-methyl-6-methoxy-1,4-benzoquinone. 2-Polyprenyl-6-methoxy-1,4-benzoquinone + S-Adenosyl-L-methionine <=> 2-Polyprenyl-3-methyl-6-methoxy-1,4-benzoquinone + S-Adenosyl-L-homocysteine (R08774). Catalysed by demethylmenaquinone methyltransferase / 2-methoxy-6-polyprenyl-1,4-benzoquinol methylase: M6B22_13775.
D-Fructose 6-phosphate <=> D-Fructose 1,6-bisphosphate. ATP + D-Fructose 6-phosphate <=> ADP + D-Fructose 1,6-bisphosphate (R00756, EC 2.7.1.11). Catalysed by ATP-dependent phosphofructokinase / diphosphate-dependent phosphofructokinase: M6B22_04110.
D-Fructose 1,6-bisphosphate <=> Glycerone phosphate + D-Glyceraldehyde 3-phosphate (R01068, EC 4.1.2.13). Catalysed by fructose-bisphosphate aldolase, class II: M6B22_05465, fbaA (M6B22_12995); fructose-bisphosphate aldolase, class I: M6B22_15795.
D-Glyceraldehyde 3-phosphate <=> Glycerone phosphate (R01015, EC 5.3.1.1). Catalysed by triosephosphate isomerase (TIM): tpiA (M6B22_00325).
D-Glyceraldehyde 3-phosphate <=> 3-Phospho-D-glyceroyl phosphate. D-Glyceraldehyde 3-phosphate + Orthophosphate + NAD+ <=> 3-Phospho-D-glyceroyl phosphate + NADH + H+ (R01061, EC 1.2.1.12). Catalysed by glyceraldehyde 3-phosphate dehydrogenase (phosphorylating): gap (M6B22_00335), gap (M6B22_02625).
D-Glyceraldehyde 3-phosphate + D-Fructose 6-phosphate <=> D-Erythrose 4-phosphate + D-Xylulose 5-phosphate. D-Fructose 6-phosphate + D-Glyceraldehyde 3-phosphate <=> D-Erythrose 4-phosphate + D-Xylulose 5-phosphate (R01067, EC 2.2.1.1). Catalysed by transketolase: tkt (M6B22_00275).
D-Glyceraldehyde 3-phosphate + Sedoheptulose 7-phosphate <=> D-Xylulose 5-phosphate + D-Ribose 5-phosphate. Sedoheptulose 7-phosphate + D-Glyceraldehyde 3-phosphate <=> D-Ribose 5-phosphate + D-Xylulose 5-phosphate (R01641, EC 2.2.1.1). Catalysed by transketolase: tkt.
D-Ribose 5-phosphate <=> 5-Phospho-alpha-D-ribose 1-diphosphate. ATP + D-Ribose 5-phosphate <=> AMP + 5-Phospho-alpha-D-ribose 1-diphosphate (R01049, EC 2.7.6.1). Catalysed by ribose-phosphate pyrophosphokinase: M6B22_15090.
D-Ribose 5-phosphate <=> D-Ribulose 5-phosphate (R01056, EC 5.3.1.6). Catalysed by ribose 5-phosphate isomerase B: M6B22_05000.
D-Glyceraldehyde 3-phosphate + Sedoheptulose 7-phosphate <=> D-Erythrose 4-phosphate + D-Fructose 6-phosphate. Sedoheptulose 7-phosphate + D-Glyceraldehyde 3-phosphate <=> D-Erythrose 4-phosphate + D-Fructose 6-phosphate (R08575, EC 2.2.1.2). Catalysed by transaldolase: tal (M6B22_00280), M6B22_15965.
D-Fructose 6-phosphate <=> D-Fructose 1,6-bisphosphate. D-Fructose 1,6-bisphosphate + H2O <=> D-Fructose 6-phosphate + Orthophosphate (R00762, EC 3.1.3.11). Catalysed by fructose-1,6-bisphosphatase II: glpX (M6B22_16095).
D-Fructose 6-phosphate <=> D-Fructose 1,6-bisphosphate. Diphosphate + D-Fructose 6-phosphate <=> Orthophosphate + D-Fructose 1,6-bisphosphate (R00764, EC 2.7.1.90). Catalysed by ATP-dependent phosphofructokinase / diphosphate-dependent phosphofructokinase: M6B22_04110.
2-Oxoadipate <=> Glutaryl-CoA. 2-Oxoadipate + CoA + NAD+ <=> Glutaryl-CoA + CO2 + NADH + H+ (R01933, EC 1.2.1.-). Catalysed by dihydrolipoyl dehydrogenase: lpdA.
Glutaryl-CoA <=> Crotonoyl-CoA. Glutaryl-CoA + Electron-transferring flavoprotein <=> Crotonoyl-CoA + Reduced electron-transferring flavoprotein + CO2 (R02488, EC 1.3.8.6). Catalysed by glutaryl-CoA dehydrogenase: M6B22_09555, M6B22_11310, M6B22_19835.
Indole <=> L-Tryptophan. L-Serine + Indole <=> L-Tryptophan + H2O (R00674, EC 4.2.1.20). Catalysed by tryptophan synthase alpha chain: trpA; tryptophan synthase beta chain: trpB; tryptophan synthase beta chain: M6B22_13025.
Agmatine <=> Putrescine. Agmatine + H2O <=> Putrescine + Urea (R01157, EC 3.5.3.11). Catalysed by agmatinase: speB (M6B22_01975).
Propanoyl-CoA <=> (S)-Methylmalonyl-CoA. ATP + Propanoyl-CoA + HCO3- <=> ADP + Orthophosphate + (S)-Methylmalonyl-CoA (R01859, EC 6.4.1.3). Catalysed by acetyl-CoA/propionyl-CoA/long-chain acyl-CoA carboxylase, biotin carboxylase, biotin carboxyl carrier protein: M6B22_07970; acetyl-CoA/propionyl-CoA carboxylase carboxyl transferase subunit: M6B22_18635; propionyl-CoA/long-chain acyl-CoA carboxylase carboxyl transferase subunit: M6B22_07895.
Prephenate <=> 3-(4-Hydroxyphenyl)pyruvate. Prephenate + NAD+ <=> 3-(4-Hydroxyphenyl)pyruvate + CO2 + NADH + H+ (R01728, EC 1.3.1.12). Catalysed by prephenate dehydrogenase: M6B22_11410.
Isocitrate <=> Oxalosuccinate. Isocitrate + NADP+ <=> Oxalosuccinate + NADPH + H+ (R01899, EC 1.1.1.42). Catalysed by isocitrate dehydrogenase: M6B22_08295.
Oxalosuccinate <=> 2-Oxoglutarate. Oxalosuccinate <=> 2-Oxoglutarate + CO2 (R00268, EC 1.1.1.42). Catalysed by isocitrate dehydrogenase: M6B22_08295.
(S)-Malate <=> Fumarate. (S)-Malate <=> Fumarate + H2O (R01082, EC 4.2.1.2). Catalysed by fumarate hydratase, class II: M6B22_16085.
alpha-D-Glucose 6-phosphate <=> beta-D-Glucose 6-phosphate (R02739, EC 5.3.1.9). Catalysed by glucose-6-phosphate isomerase: pgi (M6B22_07680).
beta-D-Glucose 6-phosphate <=> D-Glucono-1,5-lactone 6-phosphate. beta-D-Glucose 6-phosphate + NADP+ <=> D-Glucono-1,5-lactone 6-phosphate + NADPH + H+ (R02736, EC 1.1.1.363, 1.1.1.49). Catalysed by glucose-6-phosphate 1-dehydrogenase: zwf (M6B22_00285), M6B22_20620.
D-Glucono-1,5-lactone 6-phosphate <=> 6-Phospho-D-gluconate. D-Glucono-1,5-lactone 6-phosphate + H2O <=> 6-Phospho-D-gluconate (R02035, EC 3.1.1.31). Catalysed by 6-phosphogluconolactonase: pgl (M6B22_00295); 6-phosphogluconolactonase: M6B22_06730.
6-Phospho-D-gluconate <=> D-Ribulose 5-phosphate. 6-Phospho-D-gluconate + NADP+ <=> D-Ribulose 5-phosphate + CO2 + NADPH + H+ (R01528, EC 1.1.1.44). Catalysed by 6-phosphogluconate dehydrogenase: gndA (M6B22_07650), gnd (M6B22_07675).
6-Phospho-D-gluconate <=> D-Ribulose 5-phosphate. 6-Phospho-D-gluconate + NAD+ <=> D-Ribulose 5-phosphate + CO2 + NADH + H+ (R10221, EC 1.1.1.343). Catalysed by 6-phosphogluconate dehydrogenase: gndA, gnd.
beta-D-Glucose 6-phosphate <=> D-Glucono-1,5-lactone 6-phosphate. beta-D-Glucose 6-phosphate + NAD+ <=> D-Glucono-1,5-lactone 6-phosphate + NADH + H+ (R10907, EC 1.1.1.363). Catalysed by glucose-6-phosphate 1-dehydrogenase: zwf, M6B22_20620.
alpha-D-Glucose 6-phosphate <=> beta-D-Fructose 6-phosphate (R02740, EC 5.3.1.9). Catalysed by glucose-6-phosphate isomerase: pgi.
alpha-D-Glucose 6-phosphate <=> D-Fructose 6-phosphate (R13199, EC 5.3.1.9). Catalysed by glucose-6-phosphate isomerase: pgi.
D-Glucose 6-phosphate <=> D-Glucose. ATP + D-Glucose <=> ADP + D-Glucose 6-phosphate (R00299, EC 2.7.1.2). Catalysed by glucokinase: M6B22_04395, M6B22_08805.
D-Gluconic acid <=> 6-Phospho-D-gluconate. ATP + D-Gluconic acid <=> ADP + 6-Phospho-D-gluconate (R01737, EC 2.7.1.12). Catalysed by gluconokinase: M6B22_19735; gluconokinase: M6B22_19480.
D-Glucose 6-phosphate <=> D-Fructose 6-phosphate (R00771, EC 5.3.1.9). Catalysed by glucose-6-phosphate isomerase: pgi.
D-Glucose 6-phosphate <=> 1D-myo-Inositol 3-phosphate (R07324, EC 5.5.1.4). Catalysed by myo-inositol-1-phosphate synthase: M6B22_11790.
1D-myo-Inositol 3-phosphate <=> myo-Inositol. 1D-myo-Inositol 3-phosphate + H2O <=> myo-Inositol + Orthophosphate (R01187, EC 3.1.3.25). Catalysed by myo-inositol-1(or 4)-monophosphatase: M6B22_01095.
Starch <=> D-Glucose 1-phosphate. Starch + Orthophosphate <=> Amylose + D-Glucose 1-phosphate (R02111, EC 2.4.1.1). Catalysed by glycogen phosphorylase: glgP (M6B22_19945).
Starch <=> Maltose + Dextrin. Starch <=> Dextrin + Maltose (R02112, EC 3.2.1.1). Catalysed by maltose alpha-D-glucosyltransferase / alpha-amylase: treS (M6B22_19905).
Maltodextrin <=> Maltose. Maltodextrin + H2O <=> Maltose (R11262, EC 3.2.1.1). Catalysed by maltose alpha-D-glucosyltransferase / alpha-amylase: treS.
alpha,alpha-Trehalose <=> D-Glucose. alpha,alpha-Trehalose + Orthophosphate <=> D-Glucose + beta-D-Glucose 1-phosphate (R02727, EC 2.4.1.64). Catalysed by alpha,alpha-trehalose phosphorylase: M6B22_22020.
O-Succinyl-L-homoserine <=> Succinate + L-Cystathionine. O-Succinyl-L-homoserine + L-Cysteine <=> L-Cystathionine + Succinate (R03260, EC 2.5.1.48). Catalysed by cystathionine gamma-synthase: M6B22_14040, M6B22_15590.
Succinate <=> Succinyl-CoA. ATP + Succinate + CoA <=> ADP + Orthophosphate + Succinyl-CoA (R00405, EC 6.2.1.5). Catalysed by succinyl-CoA synthetase alpha subunit: sucD (M6B22_08350); succinyl-CoA synthetase beta subunit: sucC (M6B22_08355).
Succinate <=> Fumarate. Quinone + Succinate <=> Hydroquinone + Fumarate (R02164, EC 1.3.5.1). Catalysed by succinate dehydrogenase flavoprotein subunit: sdhA (M6B22_08240), M6B22_09160; succinate dehydrogenase iron-sulfur subunit: M6B22_08245, M6B22_09165; succinate dehydrogenase cytochrome b subunit: sdhC (M6B22_08230); succinate dehydrogenase membrane anchor subunit: sdhD (M6B22_08235).
L-Threonine <=> Glycine. L-Threonine <=> Glycine + Acetaldehyde (R00751, EC 4.1.2.48). Catalysed by threonine aldolase: M6B22_04100, M6B22_19495.
Fe-coproporphyrin III <=> Coproporphyrin III. Fe-coproporphyrin III + 2 H+ <=> Coproporphyrin III + Fe2+ (R11329, EC 4.99.1.9). Catalysed by protoporphyrin/coproporphyrin ferrochelatase: M6B22_00070.
Aminofructose 6-phosphate <=> Iminoerythrose 4-phosphate. Aminofructose 6-phosphate + D-Ribose 5-phosphate <=> Iminoerythrose 4-phosphate + Sedoheptulose 7-phosphate (R06590, EC 2.2.1.1). Catalysed by transketolase: tkt.
AMP <=> ADP. ATP + AMP <=> 2 ADP (R00127, EC 2.7.4.3). Catalysed by adenylate kinase: M6B22_08825, M6B22_12305.
IMP <=> 1-(5'-Phosphoribosyl)-5-formamido-4-imidazolecarboxamide. IMP + H2O <=> 1-(5'-Phosphoribosyl)-5-formamido-4-imidazolecarboxamide (R01127, EC 3.5.4.10). Catalysed by phosphoribosylaminoimidazolecarboxamide formyltransferase / IMP cyclohydrolase: purH (M6B22_08325).
IMP <=> Xanthosine 5'-phosphate. IMP + NAD+ + H2O <=> Xanthosine 5'-phosphate + NADH + H+ (R01130, EC 1.1.1.205). Catalysed by IMP dehydrogenase: M6B22_08550, guaB (M6B22_08555).
Xanthosine 5'-phosphate <=> Xanthine. Xanthosine 5'-phosphate + Diphosphate <=> Xanthine + 5-Phospho-alpha-D-ribose 1-diphosphate (R02142, EC 2.4.2.8). Catalysed by hypoxanthine phosphoribosyltransferase: hpt (M6B22_13820).
Xanthosine 5'-phosphate <=> Xanthosine. Xanthosine 5'-phosphate + H2O <=> Xanthosine + Orthophosphate (R02719, EC 3.1.3.5). Catalysed by 5'-nucleotidase: M6B22_21625.
Xanthosine <=> Xanthine. Xanthosine + Orthophosphate <=> Xanthine + alpha-D-Ribose 1-phosphate (R02297, EC 2.4.2.1). Catalysed by purine-nucleoside phosphorylase: M6B22_08085.
L-Asparagine <=> L-Aspartate. L-Asparagine + H2O <=> L-Aspartate + Ammonia (R00485, EC 3.5.1.1). Catalysed by L-asparaginase: M6B22_18450.
Sulfate <=> Adenylyl sulfate. ATP + Sulfate <=> Diphosphate + Adenylyl sulfate (R00529, EC 2.7.7.4). Catalysed by bifunctional enzyme CysN/CysC: cysN (M6B22_18560); sulfate adenylyltransferase subunit 2: cysD (M6B22_18565).
L-Asparagine <=> L-Aspartate. ATP + L-Aspartate + L-Glutamine + H2O <=> AMP + Diphosphate + L-Asparagine + L-Glutamate (R00578, EC 6.3.5.4). Catalysed by asparagine synthase (glutamine-hydrolysing): asnB (M6B22_04515).
Ethanol <=> Acetaldehyde. Ethanol + NAD+ <=> Acetaldehyde + NADH + H+ (R00754, EC 1.1.1.1). Catalysed by alcohol dehydrogenase, propanol-preferring: M6B22_02635.
5-Phosphoribosylamine <=> 5-Phospho-alpha-D-ribose 1-diphosphate. 5-Phosphoribosylamine + Diphosphate + L-Glutamate <=> L-Glutamine + 5-Phospho-alpha-D-ribose 1-diphosphate + H2O (R01072, EC 2.4.2.14). Catalysed by amidophosphoribosyltransferase: purF (M6B22_11515).
L-Leucine <=> 4-Methyl-2-oxopentanoate. L-Leucine + 2-Oxoglutarate <=> 4-Methyl-2-oxopentanoate + L-Glutamate (R01090, EC 2.6.1.42). Catalysed by branched-chain amino acid aminotransferase: M6B22_11720.
Butanoyl-CoA <=> Crotonoyl-CoA. Butanoyl-CoA + FAD <=> FADH2 + Crotonoyl-CoA (R01175, EC 1.3.3.6, 1.3.8.7). Catalysed by acyl-CoA oxidase: M6B22_11780; acyl-CoA dehydrogenase: M6B22_13905, M6B22_15555, M6B22_17380, M6B22_20330.
alpha-D-Glucose <=> beta-D-Glucose (R01602, EC 5.1.3.3). Catalysed by aldose 1-epimerase: M6B22_14470.
beta-D-Glucose <=> beta-D-Glucose 6-phosphate. ATP + beta-D-Glucose <=> ADP + beta-D-Glucose 6-phosphate (R01600, EC 2.7.1.2). Catalysed by glucokinase: M6B22_04395, M6B22_08805.
beta-D-Glucose <=> beta-D-Glucose 6-phosphate. Polyphosphate + beta-D-Glucose <=> Polyphosphate + beta-D-Glucose 6-phosphate (R02187, EC 2.7.1.63). Catalysed by polyphosphate glucokinase: M6B22_01100.
Apo-[acyl-carrier protein] <=> Acyl-carrier protein. CoA + Apo-[acyl-carrier protein] <=> Adenosine 3',5'-bisphosphate + Acyl-carrier protein (R01625, EC 2.7.8.7). Catalysed by holo-[acyl-carrier protein] synthase: M6B22_08645.
alpha-D-Glucose <=> alpha-D-Glucose 6-phosphate. ATP + alpha-D-Glucose <=> ADP + alpha-D-Glucose 6-phosphate (R01786, EC 2.7.1.2). Catalysed by glucokinase: M6B22_04395, M6B22_08805.
(S)-3-Hydroxybutanoyl-CoA <=> Acetoacetyl-CoA. (S)-3-Hydroxybutanoyl-CoA + NAD+ <=> Acetoacetyl-CoA + NADH + H+ (R01975, EC 1.1.1.35). Catalysed by 3-hydroxyacyl-CoA dehydrogenase / enoyl-CoA hydratase / 3-hydroxybutyryl-CoA epimerase: M6B22_03430.
alpha-D-Glucose <=> alpha-D-Glucose 6-phosphate. Polyphosphate + alpha-D-Glucose <=> Polyphosphate + alpha-D-Glucose 6-phosphate (R02189, EC 2.7.1.63). Catalysed by polyphosphate glucokinase: M6B22_01100.
N-Acetylornithine <=> N-Acetyl-L-glutamate 5-semialdehyde. N-Acetylornithine + 2-Oxoglutarate <=> N-Acetyl-L-glutamate 5-semialdehyde + L-Glutamate (R02283, EC 2.6.1.11). Catalysed by acetylornithine/N-succinyldiaminopimelate aminotransferase: M6B22_20970.
Prunasin <=> Mandelonitrile. Prunasin + H2O <=> Mandelonitrile + D-Glucose (R02558, EC 3.2.1.21). Catalysed by beta-glucosidase: M6B22_01230, M6B22_22005; beta-glucosidase: M6B22_02200.
Long-chain alcohol <=> Wax ester. Long-chain acyl-CoA + Long-chain alcohol <=> CoA + Wax ester (R13459, EC 2.3.1.75). Catalysed by wax synthase / diacylglycerol O-acyltransferase: M6B22_18490, M6B22_18495, M6B22_21480.
(R,R)-Butane-2,3-diol <=> (R)-Acetoin. (R,R)-Butane-2,3-diol + NAD+ <=> (R)-Acetoin + NADH + H+ (R02946, EC 1.1.1.4). Catalysed by meso-butanediol dehydrogenase / (S,S)-butanediol dehydrogenase / diacetyl reductase: M6B22_09835.
Prunasin <=> Amygdalin. Prunasin + D-Glucose <=> Amygdalin + H2O (R02985, EC 3.2.1.21). Catalysed by beta-glucosidase: M6B22_01230, M6B22_22005; beta-glucosidase: M6B22_02200.
(S)-3-Hydroxybutanoyl-CoA <=> Crotonoyl-CoA. (S)-3-Hydroxybutanoyl-CoA <=> Crotonoyl-CoA + H2O (R03026, EC 4.2.1.150, 4.2.1.17). Catalysed by enoyl-CoA hydratase: M6B22_03960, M6B22_16265; short-chain-enoyl-CoA hydratase: M6B22_06335; 3-hydroxyacyl-CoA dehydrogenase / enoyl-CoA hydratase / 3-hydroxybutyryl-CoA epimerase: M6B22_03430.
(S)-2-Methylbutanoyl-CoA <=> 2-Methylbut-2-enoyl-CoA. (S)-2-Methylbutanoyl-CoA + Acceptor <=> 2-Methylbut-2-enoyl-CoA + Reduced acceptor (R03172, EC 1.3.8.5, 1.3.8.7). Catalysed by acyl-CoA dehydrogenase: M6B22_13905, M6B22_15555, M6B22_17380, M6B22_20330; short-chain 2-methylacyl-CoA dehydrogenase: M6B22_07950.
Links (S)-2-Methylbutanoyl-CoA and CoA. (S)-2-Methylbutanoyl-CoA + Enzyme N6-(dihydrolipoyl)lysine <=> CoA + [Dihydrolipoyllysine-residue (2-methylpropanoyl)transferase] S-(2-methylbutanoyl)dihydrolipoyllysine (R03174, EC 2.3.1.168). Catalysed by 2-oxoisovalerate dehydrogenase E2 component (dihydrolipoyl transacylase): M6B22_06345, M6B22_12415, M6B22_15730.
(S,S)-Butane-2,3-diol <=> (S)-Acetoin. (S,S)-Butane-2,3-diol + NAD+ <=> (S)-Acetoin + NADH + H+ (R03707, EC 1.1.1.76). Catalysed by meso-butanediol dehydrogenase / (S,S)-butanediol dehydrogenase / diacetyl reductase: M6B22_09835.
5-Phosphoribosylamine <=> 5'-Phosphoribosylglycinamide. ATP + 5-Phosphoribosylamine + Glycine <=> ADP + Orthophosphate + 5'-Phosphoribosylglycinamide (R04144, EC 6.3.4.13). Catalysed by phosphoribosylamine---glycine ligase: purD (M6B22_13040).
5'-Phosphoribosylglycinamide <=> 5'-Phosphoribosyl-N-formylglycinamide. 10-Formyltetrahydrofolate + 5'-Phosphoribosylglycinamide <=> Tetrahydrofolate + 5'-Phosphoribosyl-N-formylglycinamide (R04325, EC 2.1.2.2). Catalysed by phosphoribosylglycinamide formyltransferase 1: purN (M6B22_08330).
5'-Phosphoribosyl-N-formylglycinamide <=> 2-(Formamido)-N1-(5'-phosphoribosyl)acetamidine. ATP + 5'-Phosphoribosyl-N-formylglycinamide + L-Glutamine + H2O <=> ADP + Orthophosphate + 2-(Formamido)-N1-(5'-phosphoribosyl)acetamidine + L-Glutamate (R04463, EC 6.3.5.3). Catalysed by phosphoribosylformylglycinamidine synthase subunit PurS: purS (M6B22_11545); phosphoribosylformylglycinamidine synthase subunit PurQ / glutaminase: purQ; phosphoribosylformylglycinamidine synthase subunit PurL: purL (M6B22_11535).
2-(Formamido)-N1-(5'-phosphoribosyl)acetamidine <=> Aminoimidazole ribotide. ATP + 2-(Formamido)-N1-(5'-phosphoribosyl)acetamidine <=> ADP + Orthophosphate + Aminoimidazole ribotide (R04208, EC 6.3.3.1). Catalysed by phosphoribosylformylglycinamidine cyclo-ligase: purM (M6B22_11510).
Aminoimidazole ribotide <=> 5-Carboxyamino-1-(5-phospho-D-ribosyl)imidazole. ATP + Aminoimidazole ribotide + HCO3- <=> ADP + Orthophosphate + 5-Carboxyamino-1-(5-phospho-D-ribosyl)imidazole (R07404, EC 6.3.4.18). Catalysed by 5-(carboxyamino)imidazole ribonucleotide synthase: M6B22_07730.
5-Carboxyamino-1-(5-phospho-D-ribosyl)imidazole <=> 1-(5-Phospho-D-ribosyl)-5-amino-4-imidazolecarboxylate (R07405, EC 5.4.99.18). Catalysed by 5-(carboxyamino)imidazole ribonucleotide mutase: purE (M6B22_07725).
1-(5-Phospho-D-ribosyl)-5-amino-4-imidazolecarboxylate <=> 1-(5'-Phosphoribosyl)-5-amino-4-(N-succinocarboxamide)-imidazole. ATP + 1-(5-Phospho-D-ribosyl)-5-amino-4-imidazolecarboxylate + L-Aspartate <=> ADP + Orthophosphate + 1-(5'-Phosphoribosyl)-5-amino-4-(N-succinocarboxamide)-imidazole (R04591, EC 6.3.2.6). Catalysed by phosphoribosylaminoimidazole-succinocarboxamide synthase: M6B22_11590.
1-(5'-Phosphoribosyl)-5-amino-4-(N-succinocarboxamide)-imidazole <=> 1-(5'-Phosphoribosyl)-5-amino-4-imidazolecarboxamide. 1-(5'-Phosphoribosyl)-5-amino-4-(N-succinocarboxamide)-imidazole <=> Fumarate + 1-(5'-Phosphoribosyl)-5-amino-4-imidazolecarboxamide (R04559, EC 4.3.2.2). Catalysed by adenylosuccinate lyase: purB (M6B22_13055).
1-(5'-Phosphoribosyl)-5-amino-4-imidazolecarboxamide <=> 1-(5'-Phosphoribosyl)-5-formamido-4-imidazolecarboxamide. 10-Formyltetrahydrofolate + 1-(5'-Phosphoribosyl)-5-amino-4-imidazolecarboxamide <=> Tetrahydrofolate + 1-(5'-Phosphoribosyl)-5-formamido-4-imidazolecarboxamide (R04560, EC 2.1.2.3). Catalysed by phosphoribosylaminoimidazolecarboxamide formyltransferase / IMP cyclohydrolase: purH.
(2S,3S)-3-Hydroxy-2-methylbutanoyl-CoA <=> 2-Methylacetoacetyl-CoA. (2S,3S)-3-Hydroxy-2-methylbutanoyl-CoA + NAD+ <=> 2-Methylacetoacetyl-CoA + NADH + H+ (R04203, EC 1.1.1.35). Catalysed by 3-hydroxyacyl-CoA dehydrogenase / enoyl-CoA hydratase / 3-hydroxybutyryl-CoA epimerase: M6B22_03430.
(2S,3S)-3-Hydroxy-2-methylbutanoyl-CoA <=> 2-Methylbut-2-enoyl-CoA. (2S,3S)-3-Hydroxy-2-methylbutanoyl-CoA <=> 2-Methylbut-2-enoyl-CoA + H2O (R04204, EC 4.2.1.17). Catalysed by enoyl-CoA hydratase: M6B22_03960, M6B22_16265; 3-hydroxyacyl-CoA dehydrogenase / enoyl-CoA hydratase / 3-hydroxybutyryl-CoA epimerase: M6B22_03430.
2-Octaprenyl-6-methoxy-1,4-benzoquinone <=> 2-Octaprenyl-3-methyl-6-methoxy-1,4-benzoquinone. 2-Octaprenyl-6-methoxy-1,4-benzoquinone + S-Adenosyl-L-methionine <=> 2-Octaprenyl-3-methyl-6-methoxy-1,4-benzoquinone + S-Adenosyl-L-homocysteine (R04990). Catalysed by demethylmenaquinone methyltransferase / 2-methoxy-6-polyprenyl-1,4-benzoquinol methylase: M6B22_13775.
Diplopterol <=> Squalene. Squalene + H2O <=> Diplopterol (R07323, EC 4.2.1.129). Catalysed by squalene-hopene/tetraprenyl-beta-curcumene cyclase: shc (M6B22_00940).
Butanoyl-CoA <=> Crotonoyl-CoA. Butanoyl-CoA + NADP+ <=> Crotonoyl-CoA + NADPH + H+ (R09738, EC 1.3.1.86). Catalysed by crotonyl-CoA reductase: ccrA (M6B22_19790).
meso-2,3-Butanediol <=> (R)-Acetoin. meso-2,3-Butanediol + NAD+ <=> (R)-Acetoin + NADH + H+ (R10505, EC 1.1.1.-). Catalysed by meso-butanediol dehydrogenase / (S,S)-butanediol dehydrogenase / diacetyl reductase: M6B22_09835.
Very-long-chain acyl-CoA <=> Very-long-chain alpha-carboxyacyl-CoA. ATP + Very-long-chain acyl-CoA + HCO3- <=> ADP + Orthophosphate + Very-long-chain alpha-carboxyacyl-CoA (R13256, EC 6.4.1.-). Catalysed by acetyl-CoA/propionyl-CoA/long-chain acyl-CoA carboxylase, biotin carboxylase, biotin carboxyl carrier protein: M6B22_07970; propionyl-CoA/long-chain acyl-CoA carboxylase carboxyl transferase subunit: M6B22_07895.
Links Very-long-chain acyl-[acyl-carrier protein] and Very-long-chain trans-2-enoyl-[acyl-carrier protein]. Very-long-chain acyl-[acyl-carrier protein] + NAD+ <=> Very-long-chain trans-2-enoyl-[acyl-carrier protein] + NADH + H+ (R13265, EC 1.3.1.118). Catalysed by meromycolic acid enoyl-[acyl-carrier protein] reductase: fabI.
UDP-glucose <=> D-Glucose 1-phosphate. UTP + D-Glucose 1-phosphate <=> Diphosphate + UDP-glucose (R00289, EC 2.7.7.9). Catalysed by UTP--glucose-1-phosphate uridylyltransferase: M6B22_14805.
UDP-glucose <=> Amylose. UDP-glucose + Amylose <=> UDP + Amylose (R00292, EC 2.4.1.11). Catalysed by glycogen synthase: M6B22_03935.
D-Fructose <=> D-Fructose 6-phosphate. ATP + D-Fructose <=> ADP + D-Fructose 6-phosphate (R00760, EC 2.7.1.4). Catalysed by fructokinase: M6B22_18500.
Sucrose <=> D-Fructose. Sucrose + H2O <=> D-Fructose + D-Glucose (R00801, EC 3.2.1.20). Catalysed by alpha-glucosidase: M6B22_05090.
UDP-glucose <=> alpha,alpha'-Trehalose 6-phosphate. UDP-glucose + alpha-D-Glucose 6-phosphate <=> UDP + alpha,alpha'-Trehalose 6-phosphate (R02737, EC 2.4.1.15). Catalysed by trehalose 6-phosphate synthase: M6B22_20150.
alpha,alpha'-Trehalose 6-phosphate <=> alpha,alpha-Trehalose. alpha,alpha'-Trehalose 6-phosphate + H2O <=> alpha,alpha-Trehalose + Orthophosphate (R02778, EC 3.1.3.12). Catalysed by trehalose 6-phosphate phosphatase: otsB (M6B22_20165).
(S)-3-Methyl-2-oxopentanoic acid + Enzyme N6-(lipoyl)lysine <=> [Dihydrolipoyllysine-residue (2-methylpropanoyl)transferase] S-(2-methylbutanoyl)dihydrolipoyllysine + CO2 (R04225, EC 1.2.4.4). Catalysed by 2-oxoisovalerate dehydrogenase E1 component subunit alpha: pdhA (M6B22_04760), pdhA (M6B22_06355), M6B22_12425, pdhA (M6B22_15740); 2-oxoisovalerate dehydrogenase E1 component subunit beta: M6B22_06350, M6B22_12420, M6B22_15735; 2-oxoisovalerate dehydrogenase E1 component: M6B22_05435.
Prephytoene diphosphate <=> all-trans-Phytoene + Diphosphate (R07270, EC 2.5.1.32). Catalysed by 15-cis-phytoene synthase: M6B22_00955, M6B22_04005.
Enzyme N6-(dihydrolipoyl)lysine + NAD+ <=> Enzyme N6-(lipoyl)lysine + NADH + H+ (R07618, EC 1.8.1.4). Catalysed by dihydrolipoyl dehydrogenase: lpdA.
Long-chain acyl-[acyl-carrier protein] + NAD+ <=> Long-chain trans-2-enoyl-[acyl-carrier protein] + NADH + H+ (R13261, EC 1.3.1.118). Catalysed by meromycolic acid enoyl-[acyl-carrier protein] reductase: fabI.

## Other genes on the map
ppdK (M6B22_18155): pyruvate, phosphate dikinase [K01006; EC 2.7.9.1]

## Modules complete in this genome
Valine/isoleucine biosynthesis, pyruvate => valine / 2-oxobutanoate => isoleucine (M00019)
Cysteine biosynthesis, serine => cysteine (M00021)
Histidine biosynthesis, PRPP => histidine (M00026)
Threonine biosynthesis, aspartate => homoserine => threonine (M00018)
Lycopene biosynthesis, geranylgeranyl-PP => lycopene (M00097)
Leucine biosynthesis, 2-oxoisovalerate => 2-oxoisocaproate (M00432)
Siroheme biosynthesis, glutamyl-tRNA => siroheme (M00846)
dTDP-L-Rha biosynthesis, Glc-1P => dTDP-L-Rha (M00793)

## Related pathways
Glycolysis / Gluconeogenesis; Citrate cycle (TCA cycle); Pentose phosphate pathway; Ascorbate and aldarate metabolism; Mycolic acid biosynthesis; Ubiquinone and other terpenoid-quinone biosynthesis; Arginine biosynthesis; Purine metabolism; Alanine, aspartate and glutamate metabolism; Glycine, serine and threonine metabolism; Monobactam biosynthesis; Cysteine and methionine metabolism; Valine, leucine and isoleucine degradation; Valine, leucine and isoleucine biosynthesis; Lysine biosynthesis; Carbapenem biosynthesis; Histidine metabolism; Tryptophan metabolism; Phenylalanine, tyrosine and tryptophan biosynthesis; Novobiocin biosynthesis; Cyanoamino acid metabolism; Starch and sucrose metabolism; Streptomycin biosynthesis; Polyketide sugar unit biosynthesis; Acarbose and validamycin biosynthesis; Glycerophospholipid metabolism; alpha-Linolenic acid metabolism; Glyoxylate and dicarboxylate metabolism; Butanoate metabolism; Riboflavin metabolism; Pantothenate and CoA biosynthesis; Porphyrin metabolism; Terpenoid backbone biosynthesis; Carotenoid biosynthesis; Sesquiterpenoid and triterpenoid biosynthesis; Biosynthesis of various antibiotics; Biosynthesis of various plant secondary metabolites; Biosynthesis of ansamycins; Biosynthesis of enediyne antibiotics
